Phenylalanine metabolism in Bacteroides timonensis AP1
Subsystem of 1203465.3 (emmamglass/ProbioticsAndWomensHealth), a genome-scale metabolic model of Bacteroides timonensis AP1. It holds 10 reactions and 20 genes.
The model file names no subsystems; reactions are grouped by the subsystem or pathway that their identifiers have in BiGG, VMH, KEGG or MetaCyc, so a group may be only a fragment of its pathway.
The model names genes by KEGG entries, such as tro:trd_A0838. These are probably homologs, not this organism's own genes.

1. trans-Cinnamate,NADH:oxygen oxidoreductase (2,3-hydroxylating), EC 1.14.12.19
   (E)-Cinnamate + NADH + O2 + H+ → cis-3-(3-Carboxyethenyl)-3,5-cyclohexadiene-1,2-diol + NAD  (cytosol)
   Genes: tro:trd_A0838 or salj:SMD11_4947

2. 3-phenylpropanoate,NADH:oxygen oxidoreductase (2,3-hydroxylating), EC 1.14.12.19
   Phenylpropanoate + NADH + O2 + H+ → cis-3-(3-carboxyethyl)-3,5-cyclohexadiene-1,2-diol + NAD  (cytosol)
   Genes: tro:trd_A0838 or salj:SMD11_4947

3. Phenylalanine Transaminase, EC 2.6.1.1, 2.6.1.5, 2.6.1.57
   L-Glutamate + Phenylpyruvate ⇌ 2-Oxoglutarate + L-Phenylalanine  (cytosol)
   Genes: bis:DXK01_014800 or bcel:BcellWH2_01946 or bis:DXK01_019980 or tta:Theth_1270

4. 2-phenylacetamide amidohydrolase, EC 3.5.1.4
   2-Phenylacetamide + H2O + H+ ⇌ NH3 + PACT  (cytosol)
   Genes: lagg:B0E33_10030 or vei:Veis_0353

5. Phenylacetate-Coa Ligase, EC 6.2.1.30
   CoA + PACT + ATP → Phenylacetyl-CoA + PPi + AMP + 2 H+  (cytosol)
   Genes: bcel:BcellWH2_03899 or bcel:BcellWH2_00871 or dba:Dbac_1405 or bcel:BcellWH2_04969 or bcel:BcellWH2_00421 or dwd:DSCW_47150 or jag:GJA_2645 or dalk:DSCA_28400

6. R09840, EC 3.1.2.-
   H2O + Phenylacetyl-CoA → 2-phenylacetate + CoA + H+  (cytosol)
   Genes: bcel:BcellWH2_02507

7. Phenylacetyl-Coa:Oxygen Oxidoreductase (1,2-Epoxidizing), EC 1.14.13.149
   NADPH + O2 + H+ + Phenylacetyl-CoA → H2O + NADP + 2-(1,2-Epoxy-1,2-dihydrophenyl)acetyl-CoA  (cytosol)
   Genes: rti:DC20_18155

8. Caffeoyl-CoA O-methyltransferase, EC 2.1.1.104
   Caffeoyl-CoA + S-Adenosyl-L-methionine ⇌ Feruloyl-CoA + S-Adenosyl-homocysteine + H+  (cytosol)
   Genes: bis:DXK01_006405

9. 3-oxo-5,6-dehydrosuberyl-CoA thiolase, EC 2.3.1.16
   (5Z)-7-carboxy-3-oxohept-5-enoyl-CoA + CoA ⇌ 5-Carboxy-2-pentenoyl-CoA + Acetyl-CoA  (cytosol)
   Genes: aalg:AREALGSMS7_02917

10. 2-(1,2-Epoxy-1,2-Dihydrophenyl)Acetyl-Coa Isomerase, EC 5.3.3.18
   2-Oxepin-2(3H)-ylideneacetyl-CoA → 2-(1,2-Epoxy-1,2-dihydrophenyl)acetyl-CoA  (cytosol)
   Genes: aalg:AREALGSMS7_02917

Genes: bcel:BcellWH2_03899, bcel:BcellWH2_00871, dba:Dbac_1405, bcel:BcellWH2_04969, bcel:BcellWH2_00421, dwd:DSCW_47150, jag:GJA_2645, dalk:DSCA_28400, tro:trd_A0838, salj:SMD11_4947, bis:DXK01_014800, bcel:BcellWH2_01946, bis:DXK01_019980, tta:Theth_1270, lagg:B0E33_10030, vei:Veis_0353, bis:DXK01_006405, aalg:AREALGSMS7_02917, bcel:BcellWH2_02507, rti:DC20_18155